Threonine and Lysine Metabolism in Lactiplantibacillus plantarum WCFS1
Subsystem of Model Exported from COBRA Toolbox (saranicolesousa/Project), a genome-scale metabolic model of Lactiplantibacillus plantarum WCFS1. It holds 12 reactions and 16 genes.
The model file names no subsystems; reactions are grouped by the subsystem or pathway that their identifiers have in BiGG, VMH, KEGG or MetaCyc, so a group may be only a fragment of its pathway.

1. succinyldiaminopimelate transaminase, EC 2.6.1.17
   2 Oxoglutarate + N Succinyl LL 2 6 diaminoheptanedioate <-> L Glutamate + N Succinyl 2 L amino 6 oxoheptanedioate  (cytosol)
   Genes: COBRAProtein536 [lp_0339]

2. succinyl diaminopimelate desuccinylase, EC 3.5.1.18
   H2O + N Succinyl LL 2 6 diaminoheptanedioate -> LL 2 6 Diaminoheptanedioate + Succinate  (cytosol)
   Genes: COBRAProtein61 [lp_2855] or COBRAProtein60 [lp_1923]

3. diaminopimelate epimerase, EC 5.1.1.7
   LL 2 6 Diaminoheptanedioate <-> meso 2 6 Diaminoheptanedioate  (cytosol)
   Genes: COBRAProtein391 [lp_2185]

4. diaminopimelate decarboxylase, EC 4.1.1.20
   meso 2 6 Diaminoheptanedioate + H -> CO2 + L Lysine  (cytosol)
   Genes: COBRAProtein480 [lp_1713]

5. homoserine kinase, EC 2.7.1.39
   ATP + L Homoserine -> ADP + H + O Phospho L homoserine  (cytosol)
   Genes: COBRAProtein192 [lp_0572]

6. threonine aldolase, EC 4.1.2.48, 4.1.2.5
   L Threonine <-> Acetaldehyde + Glycine  (cytosol)

7. homoserine dehydrogenase NADPH, EC 1.1.1.3
   L Homoserine + Nicotinamide adenine dinucleotide phosphate <-> L Aspartate 4 semialdehyde + H + Nicotinamide adenine dinucleotide phosphate reduced  (cytosol)
   Genes: COBRAProtein342 [lp_0571] or COBRAProtein343 [lp_2535]

8. aspartate semialdehyde dehydrogenase, EC 1.2.1.11
   L Aspartate 4 semialdehyde + Nicotinamide adenine dinucleotide phosphate + Phosphate <-> 4 Phospho L aspartate + H + Nicotinamide adenine dinucleotide phosphate reduced  (cytosol)
   Genes: COBRAProtein352 [lp_1346] or COBRAProtein353 [lp_2570]

9. aspartate kinase, EC 2.7.2.4
   L Aspartate + ATP <-> 4 Phospho L aspartate + ADP  (cytosol)
   Genes: COBRAProtein549 [lp_0979] or COBRAProtein550 [lp_2308]

10. dihydrodipicolinate synthase
   L Aspartate 4 semialdehyde + Pyruvate -> 2 3 Dihydrodipicolinate + 2 H2O + H  (cytosol)
   Genes: COBRAProtein608 [lp_2123] or COBRAProtein609 [lp_2685]

11. dihydrodipicolinate reductase NADPH, EC 1.3.1.26
   2 3 Dihydrodipicolinate + H + Nicotinamide adenine dinucleotide phosphate reduced -> Nicotinamide adenine dinucleotide phosphate + 2 3 4 5 Tetrahydrodipicolinate  (cytosol)
   Genes: COBRAProtein182 [lp_1874]

12. tetrahydropicolinate succinylase, EC 2.3.1.117
   H2O + Succinyl CoA + 2 3 4 5 Tetrahydrodipicolinate -> Coenzyme A + N Succinyl 2 L amino 6 oxoheptanedioate  (cytosol)
   Genes: COBRAProtein269 [lp_2264]